One subsystem of Microcystis_aeruginosa_PCC_9808_net_KBase_model (jackmeersman/ComputationalBiologyResearch), a genome-scale metabolic model of Microcystis aeruginosa PCC 9808: 5 reactions and 5 genes.
The model file names no subsystems; reactions are grouped by the subsystem or pathway that their identifiers have in BiGG, VMH, KEGG or MetaCyc, so a group may be only a fragment of its pathway.

- L-Arabinose <-> L-Ribulose in the cytosol_0. L Arabinose aldose ketose isomerase (EC 5.3.1.4), encoded by kb|g.24955.CDS.1953 or kb|g.24955.CDS.532.
- Xylose <-> D-Lyxulose in the cytosol_0. D xylose aldose ketose isomerase (EC 5.3.1.5), encoded by kb|g.24955.CDS.107.
- L-Xylulose 1-phosphate <-> Glycerone-phosphate + Glycolaldehyde in the cytosol_0. L xylulose 1 phosphate glycolaldehyde lyase glycerone phosphate forming (EC 4.1.2.19), encoded by kb|g.24955.CDS.1490.
- Glucose-1-phosphate + UTP -> PPi + UDP-glucose in the cytosol_0. UTP:alpha-D-glucose-1-phosphate uridylyltransferase (EC 2.7.7.9), encoded by unknown gene.
- H2O + 2 NAD + UDP-glucose <-> 2 NADH + 3 H+ + UDPglucuronate in the cytosol_0. UDP glucose NAD 6 oxidoreductase (EC 1.1.1.22), encoded by kb|g.24955.CDS.3271.

Genes: kb|g.24955.CDS.3271, kb|g.24955.CDS.1953, kb|g.24955.CDS.532, kb|g.24955.CDS.107, kb|g.24955.CDS.1490

Subsystem: Pentose and glucuronate interconversions